Cysteine and methionine metabolism in an organism or community that the file does not name
Subsystem of model_aferrooxidans_tese (ruirnunes/MicrobialCommunity), a genome-scale metabolic model of an organism or community that the file does not name. It holds 15 reactions and 12 genes.

- L-Cystathionine + H2O → L-Cysteine + 2-Oxobutanoate + Ammonia in the cytoplasmic. L-Cystathionine + H2O => L-Cysteine + Ammonia + 2-Oxobutanoate (EC 4.4.1.1), encoded by Afer_1495.
- L-Cysteine + H2O → Ammonia + Pyruvate + Hydrogen sulfide in the cytoplasmic. L-Cysteine + H2O => Hydrogen sulfide + Pyruvate + Ammonia (EC 4.4.1.13, 4.4.1.28, 4.4.1.1), encoded by Afer_1495.
- L-Aspartate 4-semialdehyde + 2 Reduced ferredoxin + 2 H+ + Hydrogen sulfide → L-Homocysteine + 2 Oxidized ferredoxin + H2O in the cytoplasmic. Hydrogen sulfide + L-Aspartate 4-semialdehyde + 2 Reduced ferredoxin + 2 H+ => L-Homocysteine + H2O + 2 Oxidized ferredoxin (EC 2.8.1.16), encoded by Afer_1840.
- L-Homocysteine + 5-Methyltetrahydrofolate → L-Methionine + Tetrahydrofolate in the cytoplasmic. 5-Methyltetrahydrofolate + L-Homocysteine => Tetrahydrofolate + L-Methionine (EC 2.1.1.13), encoded by Afer_0723.
- L-Methionine + ATP + H2O → Diphosphate + S-Adenosyl-L-methionine + Orthophosphate in the cytoplasmic. ATP + L-Methionine + H2O => Orthophosphate + Diphosphate + S-Adenosyl-L-methionine (EC 2.5.1.6), encoded by Afer_1692.
- O-Acetyl-L-serine + Hydrogen sulfide → L-Cysteine + Acetate in the cytoplasmic. O-Acetyl-L-serine + Hydrogen sulfide => L-Cysteine + Acetate (EC 2.5.1.65, 2.5.1.47), encoded by Afer_1336 or Afer_0269.
- O-Phospho-L-serine + Hydrogen sulfide → L-Cysteine + Orthophosphate in the cytoplasmic. O-Phospho-L-serine + Hydrogen sulfide => L-Cysteine + Orthophosphate (EC 2.5.1.65, 2.5.1.47), encoded by Afer_1336 or Afer_0269.
- NADP+ + L-Aspartate 4-semialdehyde + Orthophosphate ⇌ NADPH + H+ + 4-Phospho-L-aspartate in the cytoplasmic. L-Aspartate 4-semialdehyde + Orthophosphate + NADP+ <=> 4-Phospho-L-aspartate + NADPH + H+ (EC 1.2.1.11), encoded by Afer_0112.
- L-Serine + Acetyl-CoA → O-Acetyl-L-serine + CoA in the cytoplasmic. L-Serine + Acetyl-CoA => O-Acetyl-L-serine + CoA (EC 6.2.1.63), no gene assigned.
- NADPH + L-Aspartate 4-semialdehyde + H+ → L-Homoserine + NADP+ in the cytoplasmic. L-Aspartate 4-semialdehyde + NADPH + H+ => L-Homoserine + NADP+ (EC 1.1.1.3), encoded by Afer_1813.
- L-Aspartate 4-semialdehyde + NADH + H+ → L-Homoserine + NAD+ in the cytoplasmic. L-Aspartate 4-semialdehyde + NADH + H+ => L-Homoserine + NAD+ (EC 1.1.1.3), encoded by Afer_1813.
- H2O + S-Adenosyl-L-homocysteine → Adenosine + L-Homocysteine in the cytoplasmic. S-Adenosyl-L-homocysteine + H2O => Adenosine + L-Homocysteine (EC 3.3.1.1), encoded by Afer_1765.
- NAD+ + 3-Phospho-D-glycerate ⇌ 3-Phosphonooxypyruvate + NADH + H+ in the cytoplasmic. 3-Phospho-D-glycerate + NAD+ <=> 3-Phosphonooxypyruvate + NADH + H+ (EC 1.1.1.95), encoded by Afer_1530.
- O-Phospho-L-serine + 2-Oxoglutarate ⇌ 3-Phosphonooxypyruvate + L-Glutamate in the cytoplasmic. O-Phospho-L-serine + 2-Oxoglutarate <=> 3-Phosphonooxypyruvate + L-Glutamate (EC 2.6.1.52), encoded by Afer_1532.
- L-Aspartate + ATP → ADP + 4-Phospho-L-aspartate in the cytoplasmic. ATP + L-Aspartate => ADP + 4-Phospho-L-aspartate (EC 2.7.2.4), encoded by Afer_0111.

Genes: Afer_1840, Afer_1495, Afer_1692, Afer_0112, Afer_1336, Afer_0269, Afer_0723, Afer_1813, Afer_1765, Afer_1530, Afer_1532, Afer_0111